Citrobacter_youngae_Metacyc (JunGeng/Microbiota-D3): glucosylglycerol biosynthesis
Organism: Citrobacter youngae
3 reactions and 3 genes.

- glycerone phosphate + NADH-P-OR-NOP + H+ → sn-glycerol 3-phosphate + NAD(P)+ in the system. glycerol-3-phosphate dehydrogenase (EC 1.1.1.94), encoded by WP_061066824.1.
- ATP + alpha-D-glucopyranose 1-phosphate + H+ → ADP-alpha-D-glucose + diphosphate in the system. ADP-glucose pyrophosphorylase;glucose 1-phosphate adenylyltransferase;glucose-1-phosphate adenylyltransferase (EC 2.7.7.27), encoded by WP_124021961.1.
- alpha-D-glucopyranose 1-phosphate ⇌ D-glucose-6-phosphate in the system. phosphoglucomutase;alpha-phosphoglucomutase (EC 5.4.2.2), encoded by WP_124021300.1.

Genes: WP_061066824.1, WP_124021961.1, WP_124021300.1